KBase model GCF_000696485.1: Pyrimidine metabolism
Organism: Halomonas campaniensis
37 reactions and 33 genes.
The model file names no subsystems; reactions are grouped by the subsystem or pathway that their identifiers have in BiGG, VMH, KEGG or MetaCyc, so a group may be only a fragment of its pathway.

1. ATP:CMP phosphotransferase, EC 2.7.4.14, 2.7.4.25
   ATP + CMP + H+ <=> ADP + CDP  (cytosol)
   Genes: FF32_RS15585

2. 2'-Deoxycytidine diphosphate:oxidized-thioredoxin 2'-oxidoreductase, EC 1.17.4.1
   CDP + trdrd => H2O + dCDP + trdox  (cytosol)
   Genes: FF32_RS16735 and FF32_RS16725 and FF32_RS16730

3. ATP:dCDP phosphotransferase, EC 2.7.4.6
   ATP + dCDP <=> ADP + dCTP  (cytosol)
   Genes: FF32_RS09085

4. dCTP aminohydrolase, EC 3.5.4.13
   H2O + H+ + dCTP => NH3 + dUTP  (cytosol)
   Genes: FF32_RS13710

5. ATP:dUDP phosphotransferase, EC 2.7.4.6
   ATP + dUDP <=> ADP + dUTP  (cytosol)
   Genes: FF32_RS09085

6. dUTP nucleotidohydrolase, EC 3.6.1.19, 3.6.1.23
   H2O + dUTP => PPi + 2 H+ + dUMP  (cytosol)
   Genes: FF32_RS08485

7. 2'-Deoxyuridine 5'-monophosphate phosphohydrolase, EC 3.1.3.5
   H2O + dUMP => Phosphate + Deoxyuridine  (cytosol)
   Genes: FF32_RS12920 or FF32_RS01575

8. deoxyuridine:orthophosphate 2-deoxy-D-ribosyltransferase, EC 2.4.2.1, 2.4.2.23, 2.4.2.3
   Phosphate + Deoxyuridine <=> Uracil + deoxyribose-1-phosphate  (cytosol)
   Genes: FF32_RS10285 and FF32_RS00915

9. uracil hydro-lyase (adding D-ribose 5-phosphate;pseudouridine-5'-phosphate-forming), EC 3.2.-.-, 4.2.1.70
   Uracil + ribose-5-phosphate => H2O + Pseudouridine 5'-phosphate  (cytosol)
   Genes: (FF32_RS07770 and FF32_RS13610) or (FF32_RS02385 and FF32_RS11115 and FF32_RS14285 and FF32_RS02965 and FF32_RS16855)

10. UMP:diphosphate phospho-alpha-D-ribosyltransferase, EC 2.4.2.9
   Uracil + PRPP => PPi + H+ + UMP  (cytosol)
   Genes: FF32_RS13805

11. Uridine 5'-monophosphate phosphohydrolase, EC 3.1.3.5
   H2O + UMP => Phosphate + Uridine  (cytosol)
   Genes: FF32_RS12920

12. ATP:UMP phosphotransferase, EC 2.7.4.14, 2.7.4.22, 2.7.4.4
   ATP + H+ + UMP => ADP + UDP  (cytosol)

13. thymidine:phosphate deoxy-alpha-D-ribosyltransferase, EC 2.4.2.2, 2.4.2.4
   Phosphate + Thymidine <=> Thymine + deoxyribose-1-phosphate  (cytosol)
   Genes: FF32_RS10295

14. 5,10-Methylenetetrahydrofolate:dUMP C-methyltransferase, EC 2.1.1.45
   5-10-Methylenetetrahydrofolate + dUMP => dTMP + Dihydrofolate  (cytosol)
   Genes: FF32_RS18110

15. Thymidylate 5'-phosphohydrolase, EC 3.1.3.35, 3.1.3.5
   H2O + dTMP => Phosphate + Thymidine  (cytosol)
   Genes: FF32_RS12920

16. ATP:dTMP phosphotransferase, EC 2.7.4.12, 2.7.4.13, 2.7.4.9
   ATP + H+ + dTMP <=> ADP + dTDP  (cytosol)
   Genes: FF32_RS16790

17. ATP:dTDP phosphotransferase, EC 2.7.4.6
   ATP + dTDP <=> ADP + TTP  (cytosol)
   Genes: FF32_RS09085

18. ATP:dCMP phosphotransferase, EC 2.7.4.14, 2.7.4.25
   ATP + H+ + dCMP <=> ADP + dCDP  (cytosol)
   Genes: FF32_RS15585

19. NADPH:oxidized-thioredoxin oxidoreductase, EC 1.6.4.5, 1.8.1.9
   NADPH + H+ + trdox <=> NADP + trdrd  (cytosol)
   Genes: FF32_RS13155 and FF32_RS03000

20. 2'-Deoxyuridine 5'-diphosphate:oxidized-thioredoxin 2'-oxidoreductase, EC 1.17.4.1
   UDP + trdrd => H2O + dUDP + trdox  (cytosol)
   Genes: FF32_RS16735 and FF32_RS16725 and FF32_RS16730

21. ATP:CDP phosphotransferase, EC 2.7.4.6
   ATP + CDP <=> ADP + CTP  (cytosol)
   Genes: FF32_RS09085

22. UTP:ammonia ligase(ADP-forming), EC 6.3.4.2
   ATP + NH3 + UTP <=> ADP + Phosphate + CTP + 2 H+  (cytosol)
   Genes: FF32_RS09415

23. CTP aminohydrolase, EC 3.5.4.13
   H2O + CTP + H+ => NH3 + UTP  (cytosol)
   Genes: FF32_RS13710

24. UTP:L-glutamine amido-ligase (ADP-forming), EC 6.3.4.2
   H2O + ATP + L-Glutamine + UTP => ADP + Phosphate + L-Glutamate + CTP + 2 H+  (cytosol)
   Genes: FF32_RS09415

25. ATP:UDP phosphotransferase, EC 2.7.4.6
   ATP + UDP <=> ADP + UTP  (cytosol)
   Genes: FF32_RS09085

26. N-Carbamoyl-beta-alanine amidohydrolase, EC 3.5.1.6
   H2O + 2 H+ + 3-Ureidopropanoate => CO2 + NH3 + beta-Alanine  (cytosol)
   Genes: FF32_RS03615

27. 2'-Deoxycytidine 5'-monophosphate phosphohydrolase, EC 3.1.3.-, 3.1.3.5
   H2O + dCMP => Phosphate + Deoxycytidine  (cytosol)
   Genes: FF32_RS12920

28. Deoxycytidine aminohydrolase, EC 3.5.4.14, 3.5.4.5
   H2O + H+ + Deoxycytidine => NH3 + Deoxyuridine  (cytosol)
   Genes: FF32_RS10280

29. Orotidine-5'-phosphate:diphosphate phospho-alpha-D-ribosyl-transferase, EC 2.4.2.10
   PRPP + Orotate => PPi + H+ + Orotidylic acid  (cytosol)
   Genes: FF32_RS05855

30. orotidine-5'-phosphate carboxy-lyase (UMP-forming), EC 4.1.1.23
   H+ + Orotidylic acid => CO2 + UMP  (cytosol)
   Genes: FF32_RS11790

31. (S)-Dihydroorotate amidohydrolase, EC 3.5.2.3
   H2O + S-Dihydroorotate <=> H+ + N-Carbamoyl-L-aspartate  (cytosol)
   Genes: FF32_RS15045

32. Cytidine-5'-monophosphate phosphohydrolase, EC 3.1.3.5, 3.1.3.91
   H2O + CMP => Phosphate + Cytidine  (cytosol)
   Genes: FF32_RS12920

33. ITP:cytidine 5'-phosphotransferase, EC 2.7.1.48
   ITP + Cytidine <=> CMP + H+ + IDP  (cytosol)
   Genes: FF32_RS15585

34. Cytidine aminohydrolase, EC 3.5.4.5
   H2O + H+ + Cytidine => NH3 + Uridine  (cytosol)
   Genes: FF32_RS10280

35. hydrogen-carbonate:L-glutamine amido-ligase (ADP-forming, carbamate-phosphorylating), EC 6.3.5.5
   H2O + 2 ATP + L-Glutamine + H2CO3 => 2 ADP + Phosphate + L-Glutamate + 2 H+ + Carbamoylphosphate  (cytosol)
   Genes: FF32_RS07695 and FF32_RS07690

36. Carbamoyl-phosphate:L-aspartate carbamoyltransferase, EC 2.1.3.2
   L-Aspartate + Carbamoylphosphate => Phosphate + H+ + N-Carbamoyl-L-aspartate  (cytosol)
   Genes: FF32_RS06290

37. 3-Ureidoisobutyrate amidohydrolase, EC 3.5.1.6
   H2O + 2 H+ + 3-Ureidoisobutyrate => CO2 + NH3 + 3-Aminoisobutanoate  (cytosol)
   Genes: FF32_RS03615

Genes: FF32_RS15585, FF32_RS09085, FF32_RS03615, FF32_RS12920, FF32_RS11790, FF32_RS05855, FF32_RS15045, FF32_RS10295, FF32_RS07770, FF32_RS13610, FF32_RS02385, FF32_RS11115, FF32_RS14285, FF32_RS02965, FF32_RS16855, FF32_RS13805, FF32_RS09415, FF32_RS06290, FF32_RS13710, FF32_RS07695, FF32_RS07690, FF32_RS10280, FF32_RS16735, FF32_RS16725, FF32_RS16730, FF32_RS01575, FF32_RS10285, FF32_RS00915, FF32_RS08485, FF32_RS16790, FF32_RS13155, FF32_RS03000, FF32_RS18110